Glutamate metabolism in Clostridium bolteae ATCC BAA-613
Subsystem of AGORA 1.03 Clostridium bolteae ATCC BAA-613, a genome-scale metabolic model of Clostridium bolteae ATCC BAA-613. It holds 7 reactions and 15 genes.

1. D-alanine transaminase, EC 2.6.1.21
   2-Oxoglutarate + D-alanine <-> D-Glutamate + pyruvate  (cytosol)
   Genes: 411902.9.peg.1219

2. glutamate racemase, EC 5.1.1.3
   D-Glutamate <-> L-glutamate(1-)  (cytosol)
   Genes: 411902.9.peg.3675

3. Glutamine Synthetase, EC 6.3.1.2
   ATP + L-glutamate(1-) + Ammonium -> ADP + L-glutamine + H+ + phosphate  (cytosol)
   Genes: 411902.9.peg.2451 or 411902.9.peg.2528

4. L-Glutamate:NADP+ oxidoreductase (transaminating)
   2 L-glutamate(1-) + NADP+ <-> 2-Oxoglutarate + L-glutamine + H+ + NADPH  (cytosol)
   Genes: (411902.9.peg.1205 and 411902.9.peg.2733) or (411902.9.peg.1205 and 411902.9.peg.3131) or (411902.9.peg.1205 and 411902.9.peg.4342) or (411902.9.peg.1205 and 411902.9.peg.5054 and 411902.9.peg.5055) or (411902.9.peg.2697 and 411902.9.peg.2733) or (411902.9.peg.2697 and 411902.9.peg.2733 and 411902.9.peg.3131 and 411902.9.peg.4342 and 411902.9.peg.5054 and 411902.9.peg.5055) or (411902.9.peg.2697 and 411902.9.peg.3131) or (411902.9.peg.2697 and 411902.9.peg.4342)

5. glutamate dehydrogenase (NADP), EC 1.4.1.13, 1.4.1.3, 1.4.1.4
   L-glutamate(1-) + H2O + NADP+ <-> 2-Oxoglutarate + H+ + NADPH + Ammonium  (cytosol)
   Genes: 411902.9.peg.2349 or 411902.9.peg.3685 or 411902.9.peg.5464 or 411902.9.peg.993

6. glutamate synthase (NADPH), EC 1.4.1.13
   2-Oxoglutarate + L-glutamine + H+ + NADPH -> 2 L-glutamate(1-) + NADP+  (cytosol)
   Genes: (411902.9.peg.1205 or 411902.9.peg.5055) and (411902.9.peg.2697 or 411902.9.peg.2733 or 411902.9.peg.3131 or 411902.9.peg.4342 or 411902.9.peg.5054)

7. glutamate dehydrogenase (NAD), EC 1.4.1.2, 1.4.1.3, 1.4.1.4
   L-glutamate(1-) + H2O + NAD+ -> 2-Oxoglutarate + H+ + NADH + Ammonium  (cytosol)
   Genes: 411902.9.peg.2349 or 411902.9.peg.3685 or 411902.9.peg.993